Model Exported from COBRA Toolbox (jensenlab/BacterAI): Starch and sucrose metabolism
Organism: an organism or community that the file does not name
18 reactions and 16 genes.
The model file names no subsystems; reactions are grouped by the subsystem or pathway that their identifiers have in BiGG, VMH, KEGG or MetaCyc, so a group may be only a fragment of its pathway.

1. Sucrose:orthophosphate alpha-D-glucosyltransferase, EC 2.4.1.7
   Phosphate + Sucrose → D-Fructose + Glucose-1-phosphate  (cytosol)
   Genes: SSA_1006

2. ATP:alpha-D-glucose-1-phosphate adenyltransferase, EC 2.7.7.27
   ATP + Glucose-1-phosphate → PPi + ADPglucose  (cytosol)
   Genes: SSA_0776 and SSA_0777

3. ADP-glucose:1,4-alpha-D-glucan 4-alpha-D-glucosyltransferase, EC 2.4.1.21
   D-Glucose + ADPglucose → ADP + Amylose(n=2)  (cytosol)
   Genes: SSA_0778

4. ADP-glucose:1,4-alpha-D-glucan 4-alpha-D-glucosyltransferase, EC 2.4.1.21
   ADPglucose + Amylose(n=2) → ADP + Amylose(n=3)  (cytosol)
   Genes: SSA_0778

5. ADP-glucose:1,4-alpha-D-glucan 4-alpha-D-glucosyltransferase, EC 2.4.1.21
   ADPglucose + Amylose(n=3) → ADP + Amylose(n=4)  (cytosol)
   Genes: SSA_0778

6. ADP-glucose:1,4-alpha-D-glucan 4-alpha-D-glucosyltransferase, EC 2.4.1.21
   ADPglucose + Amylose(n=4) → ADP + Amylose(n=5)  (cytosol)
   Genes: SSA_0778

7. 1,4-alpha-D-Glucan:1,4-alpha-D-glucan, EC 2.4.1.18
   Amylose(n=5) → Starch  (cytosol)
   Genes: SSA_0775

8. 1,4-alpha-D-Glucan:orthophosphate alpha-D-glucosyltransferase, EC 2.4.1.1, 3.2.1.41
   Phosphate + Starch → Glucose-1-phosphate + Amylose(n=4)  (cytosol)
   Genes: SSA_0453 or SSA_0779 or SSA_1482 or SSA_2268

9. 1,4-alpha-D-Glucan maltohydrolase, EC 3.2.1.1
   H2O + Starch → Maltose + Dextrin(n=3)  (cytosol)
   Genes: SSA_0453 or SSA_1024 or SSA_1457

10. 1,4-alpha-D-Glucan:1,4-alpha-D-glucan 4-alpha-D-glycosyltransferase, EC 2.4.1.25
   H2O + 2 Maltose → 2 D-Glucose + Amylose(n=2)  (cytosol)
   Genes: SSA_2266

11. Sucrose:1,4-alpha-D-glucan 4-alpha-D-glucosyltransferase, EC 2.4.1.5
   D-Glucose + Sucrose → D-Fructose + Dextran(n=2)  (cytosol)
   Genes: SSA_0613

12. Sucrose:1,4-alpha-D-glucan 4-alpha-D-glucosyltransferase, EC 2.4.1.5
   Sucrose + Dextran(n=2) → D-Fructose + Dextran(n=3)  (cytosol)
   Genes: SSA_0613

13. 1,4-alpha-D-Glucan glucanohydrolase, EC 3.2.1.1
   H2O + Starch → D-Glucose + Starch  (cytosol)
   Genes: SSA_0453 or SSA_1024

14. 1,4-alpha-D-Glucan glucanohydrolase, EC 3.2.1.1
   3 H2O + Starch → 4 D-Glucose  (cytosol)
   Genes: SSA_0453 or SSA_1024

15. alpha,alpha-Trehalose-6-phosphate phosphoglucohydrolase, EC 3.2.1.93
   H2O + Trehalose 6-phosphate → D-Glucose + D-glucose-6-phosphate  (cytosol)
   Genes: SSA_1751

16. Sucrose 6-phosphate fructohydrolase, EC 3.2.1.26
   H2O + 6-Phosphosucrose → D-glucose-6-phosphate + D-Fructose  (cytosol)
   Genes: SSA_0455

17. Amylomaltase (maltopentaose), EC 3.1.3.90
   H2O + maltose-6-phosphate → Phosphate + Maltose  (cytosol)
   Genes: SSA_1808

18. Cyclomaltodextrin dextrin-hydrolase (decyclizing), EC 3.2.1.54
   H2O + Cyclomaltodextrin → Maltodextrin  (cytosol)
   Genes: SSA_1457

Genes: SSA_1006, SSA_1751, SSA_0776, SSA_0777, SSA_0455, SSA_0613, SSA_0775, SSA_0453, SSA_0779, SSA_1482, SSA_2268, SSA_0778, SSA_1024, SSA_1457, SSA_2266, SSA_1808